ECOR50_model (tsuruubi/ECORMA): Cysteine Metabolism
Organism: an organism or community that the file does not name
16 reactions and 36 genes.
The model file names no subsystems; reactions are grouped by the subsystem or pathway that their identifiers have in BiGG, VMH, KEGG or MetaCyc, so a group may be only a fragment of its pathway.

1. Alanyl aminopeptidase (cys-gly), EC 3.4.11.1, 3.4.11.2, 3.4.11.23, 3.4.13.-, 3.4.13.18
   Cys Gly + H2O → L-Cysteine + Glycine  (cytosol)
   Genes: ECOR50_cds_0410 or ECOR50_cds_0666 or ECOR50_cds_1505 or ECOR50_cds_1512 or ECOR50_cds_1698 or ECOR50_cds_2182 or ECOR50_cds_4332

2. Cysteine Desulfhydrase, EC 4.4.1.1, 4.4.1.28, 4.4.1.8
   L-Cysteine + H2O → Hydrogen sulfide + Ammonium + Pyruvate  (cytosol)
   Genes: ECOR50_cds_1095 or ECOR50_cds_2908 or ECOR50_cds_3586 or ECOR50_cds_3783

3. Cysteine synthase, EC 2.5.1.47, 2.5.1.65
   O-Acetyl-L-serine + Hydrogen sulfide → Acetate + L-Cysteine + H+  (cytosol)
   Genes: ECOR50_cds_0387 or ECOR50_cds_2296

4. Cysteine desulfurase
   L-Cysteine ⇌ L-Alanine + Sulfur  (cytosol)
   Genes: ECOR50_cds_1505

5. Cysteine transaminase, EC 2.6.1.1, 2.6.1.3
   2-Oxoglutarate + L-Cysteine → L-Glutamate + Mercaptopyruvate  (cytosol)
   Genes: ECOR50_cds_1680

6. 3-mercaptopyruvate sulfurtransferase, EC 2.8.1.2
   Hydrogen cyanide + Mercaptopyruvate → H+ + Pyruvate + Thiocyanate  (cytosol)
   Genes: ECOR50_cds_1514

7. D-cysteine desulfhydrase, EC 4.4.1.15
   D-Cysteine + H2O → Hydrogen sulfide + Ammonium + Pyruvate  (cytosol)
   Genes: ECOR50_cds_3056

8. Sulfate adenyltransferase, EC 2.7.7.4
   ATP + GTP + H2O + Sulfate → Adenosine 5'-phosphosulfate + GDP + Phosphate + Diphosphate  (cytosol)
   Genes: ECOR50_cds_2753 or (ECOR50_cds_2753 and ECOR50_cds_2754)

9. Adenylyl-sulfate kinase, EC 2.7.1.25
   Adenosine 5'-phosphosulfate + ATP → ADP + H+ + 3'-Phosphoadenylyl sulfate  (cytosol)
   Genes: ECOR50_cds_2755

10. Phosphoadenylyl-sulfate reductase (thioredoxin), EC 1.8.4.8
   3'-Phosphoadenylyl sulfate + Reduced thioredoxin → 2 H+ + Adenosine 3',5'-bisphosphate + Sulfite + Oxidized thioredoxin  (cytosol)
   Genes: ECOR50_cds_3433 or ECOR50_cds_3685 or ECOR50_cds_4888 or (ECOR50_cds_1448 and ECOR50_cds_2742) or (ECOR50_cds_2742 and ECOR50_cds_3433) or (ECOR50_cds_2742 and ECOR50_cds_3608)

11. 3',5'-bisphosphate nucleotidase, EC 3.1.3.7, 3.1.3.97
   H2O + Adenosine 3',5'-bisphosphate → AMP + Phosphate  (cytosol)
   Genes: ECOR50_cds_3876

12. Sulfite reductase (NADPH2), EC 1.8.1.2
   5 H+ + 3 NADPH + Sulfite → 3 H2O + Hydrogen sulfide + 3 NADP+  (cytosol)
   Genes: ECOR50_cds_2740 and ECOR50_cds_2741

13. Phosphoadenylyl-sulfate reductase (glutaredoxin), EC 1.8.4.8
   Glutaredoxin (reduced) + 3'-Phosphoadenylyl sulfate → Glutaredoxin (oxidized) + 2 H+ + Adenosine 3',5'-bisphosphate + Sulfite  (cytosol)
   Genes: ECOR50_cds_2742 or ECOR50_cds_4210 or (ECOR50_cds_0299 and ECOR50_cds_2742) or (ECOR50_cds_1599 and ECOR50_cds_2742) or (ECOR50_cds_2042 and ECOR50_cds_2742) or (ECOR50_cds_2742 and ECOR50_cds_2873)

14. Serine O-acetyltransferase, EC 2.3.1.30
   Acetyl-CoA + L-Serine ⇌ O-Acetyl-L-serine + CoA  (cytosol)
   Genes: ECOR50_cds_2445 or ECOR50_cds_2466 or ECOR50_cds_2876

15. O-acetyl-L-serine sulfhydrylase, EC 2.5.1.47
   O-Acetyl-L-serine + Thiosulfate → Acetate + S-Sulfo-L-cysteine  (cytosol)
   Genes: ECOR50_cds_2296

16. S-sulfo-L-cysteine sulfite lyase
   2 Reduced glutathione + S-Sulfo-L-cysteine → L-Cysteine + Oxidized glutathione + H+ + Sulfite  (cytosol)